A KEGG organism pathway
Organism: Citrobacter tructae (Prokaryotes > Bacteria > Enterobacteria > Citrobacter)
Derived from the reference map by orthology, which does not show that the pathway is active here.
Only part of this genome's gene assignments is listed here. (part 6 of 10)

## Reaction sequence 87 (genes listed for only part of it)
7) Precorrin 6X <=> Precorrin 6Y. Precorrin 6Y + NADP+ <=> Precorrin 6X + NADPH + H+ (R05150, EC 1.3.1.54). Catalysed by precorrin-6A/cobalt-precorrin-6A reductase: E4Z61_02925.
8) Precorrin 6Y <=> Precorrin 8X. Reaction R05149.
9) Precorrin 8X <=> Hydrogenobyrinate (R05177, EC 5.4.99.61). Catalysed by precorrin-8X/cobalt-precorrin-8 methylmutase: E4Z61_02890.
10) Hydrogenobyrinate <=> Hydrogenobyrinate a,c diamide. Hydrogenobyrinate + 2 L-Glutamine + 2 ATP + 2 H2O <=> Hydrogenobyrinate a,c diamide + 2 Orthophosphate + 2 L-Glutamate + 2 ADP (R05224, EC 6.3.5.9). Catalysed by cobyrinic acid a,c-diamide synthase: E4Z61_02880.
11) Hydrogenobyrinate a,c diamide <=> Cob(II)yrinate a,c diamide. Reaction R05227.

## Reaction sequence 88 (genes listed for only part of it)
1) AMP <=> IMP. Reaction R00181.
2) IMP <=> Inosine. IMP + H2O <=> Inosine + Orthophosphate (R01126, EC 3.1.3.5, 3.1.3.-). Catalysed by 5'-nucleotidase: nagD (E4Z61_10260); 5'/3'-nucleotidase: surE (E4Z61_21740); 5'-nucleotidase / UDP-sugar diphosphatase: E4Z61_11115; GMP/IMP 5'-nucleotidase: E4Z61_18625.
3) From the substrate of step 1: AMP <=> Adenosine. AMP + H2O <=> Adenosine + Orthophosphate (R00183, EC 3.1.3.5). Catalysed by 5'-nucleotidase: nagD; 5'/3'-nucleotidase: surE; 5'-nucleotidase / UDP-sugar diphosphatase: E4Z61_11115.
4) Adenosine <=> Inosine. Adenosine + H2O <=> Inosine + Ammonia (R01560, EC 3.5.4.4). Catalysed by adenosine deaminase: E4Z61_04595; purine-nucleoside/S-methyl-5'-thioadenosine phosphorylase / adenosine deaminase: pgeF (E4Z61_22840).
5) Inosine <=> Hypoxanthine. Inosine + Orthophosphate <=> Hypoxanthine + alpha-D-Ribose 1-phosphate (R01863, EC 2.4.2.1). Catalysed by purine-nucleoside phosphorylase: xapA (E4Z61_23705); purine-nucleoside phosphorylase: deoD (E4Z61_13650); purine-nucleoside/S-methyl-5'-thioadenosine phosphorylase / adenosine deaminase: pgeF; purine/pyrimidine-nucleoside phosphorylase: ppnP (E4Z61_11670).
6) Hypoxanthine <=> Xanthine. Reaction R01768 or R01769.
7) Xanthine <=> Urate. Reaction R02103 or R02107.

## Reaction sequence 89 (genes listed for only part of it)
1) UDP-N-acetyl-alpha-D-glucosamine <=> UDP-2-acetamido-2,6-dideoxy-beta-L-arabino-hexos-4-ulose. Reaction R09697.
2) UDP-2-acetamido-2,6-dideoxy-beta-L-arabino-hexos-4-ulose <=> UDP-4-amino-4,6-dideoxy-N-acetyl-beta-L-idosamine. UDP-2-acetamido-2,6-dideoxy-beta-L-arabino-hexos-4-ulose + L-Glutamate <=> UDP-4-amino-4,6-dideoxy-N-acetyl-beta-L-idosamine + 2-Oxoglutarate (R12606, EC 2.6.1.-). Catalysed by UDP-4-amino-4,6-dideoxy-N-acetyl-beta-L-idosamine transaminase / UDP-N-acetylbacillosamine transaminase: E4Z61_12340.
3) UDP-4-amino-4,6-dideoxy-N-acetyl-beta-L-idosamine <=> UDP-2,4-diacetamido-2,4,6-trideoxy-beta-L-idose. Reaction R12561.
4) UDP-2,4-diacetamido-2,4,6-trideoxy-beta-L-idose <=> UDP-2,4-diacetamido-2,4,6-trideoxy-beta-L-gulose (R12563, EC 5.1.3.-). Catalysed by UDP-2,4-diacetamido-2,4,6-trideoxy-beta-L-idose 2-epimerase: neuC.
5) UDP-2,4-diacetamido-2,4,6-trideoxy-beta-L-gulose <=> 2,4-Diacetamido-2,4,6-trideoxy-beta-L-gulose. UDP-2,4-diacetamido-2,4,6-trideoxy-beta-L-gulose + H2O <=> 2,4-Diacetamido-2,4,6-trideoxy-beta-L-gulose + UDP (R12564, EC 3.6.1.-). Catalysed by UDP-2,4-diacetamido-2,4,6-trideoxy-beta-L-gulopyranose hydrolase / UDP-2-acetamido-4-(D-alanylamino)-2,4,6-trideoxy-alpha-D-mannopyranose hydrolase: E4Z61_12360.
6) 2,4-Diacetamido-2,4,6-trideoxy-beta-L-gulose <=> 5,7-Diacetamido-3,5,7,9-tetradeoxy-L-glycero-D-galacto-non-2-ulosonic acid. 2,4-Diacetamido-2,4,6-trideoxy-beta-L-gulose + Phosphoenolpyruvate + H2O <=> 5,7-Diacetamido-3,5,7,9-tetradeoxy-L-glycero-D-galacto-non-2-ulosonic acid + Orthophosphate (R12565, EC 2.5.1.-). Catalysed by 2,4-diacetamido-2,4,6-trideoxy-beta-L-gulose transferase: neuB.
7) 5,7-Diacetamido-3,5,7,9-tetradeoxy-L-glycero-D-galacto-non-2-ulosonic acid <=> CMP-5,7-diacetamido-3,5,7,9-tetradeoxy-L-glycero-D-galacto-non-2-ulosonic acid. Reaction R12568.

## Reaction sequence 90 (genes listed for only part of it)
1) Tetrahydrofolate <=> 5,10-Methylenetetrahydrofolate. 5,10-Methylenetetrahydrofolate + Glycine + H2O <=> Tetrahydrofolate + L-Serine (R00945, EC 2.1.2.1). Catalysed by glycine hydroxymethyltransferase: E4Z61_23070.
2) 5,10-Methylenetetrahydrofolate <=> 5,10-Methenyltetrahydrofolate. 5,10-Methylenetetrahydrofolate + NADP+ <=> 5,10-Methenyltetrahydrofolate + NADPH (R01220, EC 1.5.1.5). Catalysed by methylenetetrahydrofolate dehydrogenase (NADP+) / methenyltetrahydrofolate cyclohydrolase: folD (E4Z61_10940).
3) 5,10-Methenyltetrahydrofolate <=> 10-Formyltetrahydrofolate. 5,10-Methenyltetrahydrofolate + H2O <=> 10-Formyltetrahydrofolate + H+ (R01655, EC 3.5.4.9). Catalysed by methylenetetrahydrofolate dehydrogenase (NADP+) / methenyltetrahydrofolate cyclohydrolase: folD.
4) 10-Formyltetrahydrofolate <=> Tetrahydrofolate. Reaction R00943.

## Reaction sequence 91 (genes listed for only part of it)
1) Pyruvate <=> (R)-2-Methylmalate. Reaction R07399.
2) (R)-2-Methylmalate <=> 2-Methylmaleate. (R)-2-Methylmalate <=> 2-Methylmaleate + H2O (R03896, EC 4.2.1.35). Catalysed by 3-isopropylmalate/(R)-2-methylmalate dehydratase large subunit: leuC; 3-isopropylmalate/(R)-2-methylmalate dehydratase small subunit: leuD.
3) 2-Methylmaleate <=> D-erythro-3-Methylmalate. 2-Methylmaleate + H2O <=> D-erythro-3-Methylmalate (R03898, EC 4.2.1.35). Catalysed by 3-isopropylmalate/(R)-2-methylmalate dehydratase large subunit: leuC; 3-isopropylmalate/(R)-2-methylmalate dehydratase small subunit: leuD.
4) D-erythro-3-Methylmalate <=> 2-Oxobutanoate. 2-Oxobutanoate + CO2 + NADH + H+ <=> D-erythro-3-Methylmalate + NAD+ (R00994, EC 1.1.1.85). Catalysed by 3-isopropylmalate dehydrogenase: leuB.

## Reaction sequence 92 (genes listed for only part of it)
1) L-Methionine <=> S-Adenosyl-L-methionine. Orthophosphate + Diphosphate + S-Adenosyl-L-methionine <=> ATP + L-Methionine + H2O (R00177, EC 2.5.1.6). Catalysed by S-adenosylmethionine synthetase: metK (E4Z61_20865).
2) S-Adenosyl-L-methionine <=> S-Adenosyl-L-homocysteine. Reaction R10404.
3) S-Adenosyl-L-homocysteine <=> S-Ribosyl-L-homocysteine. S-Adenosyl-L-homocysteine + H2O <=> S-Ribosyl-L-homocysteine + Adenine (R00194, EC 3.2.2.9). Catalysed by adenosylhomocysteine nucleosidase: mtnN (E4Z61_12760).
4) S-Ribosyl-L-homocysteine <=> L-Homocysteine. S-Ribosyl-L-homocysteine <=> (S)-4,5-Dihydroxypentane-2,3-dione + L-Homocysteine (R01291, EC 4.4.1.21). Catalysed by S-ribosylhomocysteine lyase: luxS (E4Z61_22090).
5) L-Homocysteine <=> L-Cystathionine. Reaction R10305.
6) L-Cystathionine <=> L-Cysteine. Reaction R01001.

## Reaction sequence 93 (genes listed for only part of it)
1) 6-Sulfo-beta-D-quinovose <=> 6-Deoxy-6-sulfo-D-fructose. Reaction R10765.
2) 6-Deoxy-6-sulfo-D-fructose <=> 6-Deoxy-6-sulfo-D-fructose 1-phosphate. ATP + 6-Deoxy-6-sulfo-D-fructose <=> ADP + 6-Deoxy-6-sulfo-D-fructose 1-phosphate (R10970, EC 2.7.1.184). Catalysed by sulfofructose kinase: E4Z61_16340.
3) 6-Deoxy-6-sulfo-D-fructose 1-phosphate <=> (2S)-3-Sulfolactaldehyde. 6-Deoxy-6-sulfo-D-fructose 1-phosphate <=> Glycerone phosphate + (2S)-3-Sulfolactaldehyde (R10760, EC 4.1.2.57). Catalysed by sulfofructosephosphate aldolase: E4Z61_16330.
4) (2S)-3-Sulfolactaldehyde <=> (2S)-2,3-Dihydroxypropane-1-sulfonate. (2S)-2,3-Dihydroxypropane-1-sulfonate + NAD+ <=> (2S)-3-Sulfolactaldehyde + NADH + H+ (R10719, EC 1.1.1.373). Catalysed by 4-hydroxybutyrate dehydrogenase / sulfolactaldehyde 3-reductase: yihU (E4Z61_16335).

## Reaction sequence 94 (genes listed for only part of it)
1) L-Arginine <=> Agmatine. L-Arginine <=> Agmatine + CO2 (R00566, EC 4.1.1.19). Catalysed by arginine decarboxylase: adiA (E4Z61_15020); arginine decarboxylase: speA (E4Z61_20885).
2) Agmatine <=> Putrescine. Agmatine + H2O <=> Putrescine + Urea (R01157, EC 3.5.3.11). Catalysed by agmatinase: speB (E4Z61_20890).
3) New starting compound: S-Adenosyl-L-methionine <=> S-Adenosylmethioninamine. Reaction R00178.
4) S-Adenosylmethioninamine + Putrescine <=> Spermidine. Reaction R01920.

## Reaction sequence 95 (genes listed for only part of it)
1) GMP <=> Guanosine. GMP + H2O <=> Guanosine + Orthophosphate (R01227, EC 3.1.3.5, 3.1.3.-). Catalysed by 5'-nucleotidase: nagD; 5'/3'-nucleotidase: surE; 5'-nucleotidase / UDP-sugar diphosphatase: E4Z61_11115; GMP/IMP 5'-nucleotidase: E4Z61_18625.
2) Guanosine <=> Guanine. Guanosine + Orthophosphate <=> Guanine + alpha-D-Ribose 1-phosphate (R02147, EC 2.4.2.1). Catalysed by purine-nucleoside phosphorylase: xapA; purine-nucleoside phosphorylase: deoD; purine-nucleoside/S-methyl-5'-thioadenosine phosphorylase / adenosine deaminase: pgeF; purine/pyrimidine-nucleoside phosphorylase: ppnP.
3) Guanine <=> Xanthine. Reaction R01676.
4) Xanthine <=> Urate. Reaction R02103 or R02107.

## Reaction sequence 96 (genes listed for only part of it)
1) Sedoheptulose 7-phosphate <=> D-glycero-alpha-D-manno-Heptose 7-phosphate (R09769, EC 5.3.1.28). Catalysed by D-sedoheptulose 7-phosphate isomerase: lpcA.
2) D-glycero-alpha-D-manno-Heptose 7-phosphate <=> D-glycero-alpha-D-manno-Heptose 1,7-bisphosphate. Reaction R09770.
3) D-glycero-alpha-D-manno-Heptose 1,7-bisphosphate <=> D-glycero-alpha-D-manno-Heptose 1-phosphate. D-glycero-alpha-D-manno-Heptose 1,7-bisphosphate + H2O <=> D-glycero-alpha-D-manno-Heptose 1-phosphate + Orthophosphate (R09771, EC 3.1.3.83). Catalysed by D-glycero-D-manno-heptose 1,7-bisphosphate phosphatase: gmhB.
4) D-glycero-alpha-D-manno-Heptose 1-phosphate <=> GDP-D-glycero-alpha-D-manno-heptose. Reaction R09772.

## Further reactions
- 3-Oxopropanoate <=> 3-Hydroxypropanoate. 3-Hydroxypropanoate + NADP+ <=> 3-Oxopropanoate + NADPH + H+ (R09289, EC 1.1.1.-). Catalysed by 3-hydroxy acid dehydrogenase / malonic semialdehyde reductase: ydfG (E4Z61_04845).
- 3-Hydroxypropionyl-CoA <=> Propenoyl-CoA. 3-Hydroxypropionyl-CoA <=> Propenoyl-CoA + H2O (R03045, EC 4.2.1.17). Catalysed by 3-hydroxyacyl-CoA dehydrogenase / enoyl-CoA hydratase / 3-hydroxybutyryl-CoA epimerase: fadJ; 3-hydroxyacyl-CoA dehydrogenase / enoyl-CoA hydratase / 3-hydroxybutyryl-CoA epimerase / enoyl-CoA isomerase: fadB.
- Propenoyl-CoA <=> Propanoyl-CoA. Propanoyl-CoA + NADP+ <=> Propenoyl-CoA + NADPH + H+ (R00919, EC 1.3.1.-). Catalysed by acrylyl-CoA reductase (NADPH): E4Z61_19295.
- (R)-Methylmalonyl-CoA <=> Succinyl-CoA (R00833, EC 5.4.99.2). Catalysed by methylmalonyl-CoA mutase: scpA (E4Z61_20985).
- 2-Hydroxymuconate <=> gamma-Oxalocrotonate (R03966, EC 5.3.2.6). Catalysed by 4-oxalocrotonate tautomerase: pptA (E4Z61_05235).
- 2-Hydroxy-5-methyl-cis,cis-muconate <=> 2-Oxo-5-methyl-cis-muconate (R05389, EC 5.3.2.6). Catalysed by 4-oxalocrotonate tautomerase: pptA.
- Propanal <=> Propanoyl-CoA. Propanal + NAD+ + CoA <=> Propanoyl-CoA + NADH + H+ (R09097, EC 1.2.1.87). Catalysed by propionaldehyde dehydrogenase: pduP (E4Z61_02800).
- 3-Oxo-OPC8-CoA <=> OPC6-CoA. OPC6-CoA + Acetyl-CoA <=> CoA + 3-Oxo-OPC8-CoA (R07891, EC 2.3.1.16). Catalysed by acetyl-CoA acyltransferase: fadI, fadA.
- 3-Oxo-OPC6-CoA <=> OPC4-CoA. OPC4-CoA + Acetyl-CoA <=> CoA + 3-Oxo-OPC6-CoA (R07895, EC 2.3.1.16). Catalysed by acetyl-CoA acyltransferase: fadI, fadA.
- 3-Oxo-OPC4-CoA <=> (+)-7-Isojasmonic acid CoA. (+)-7-Isojasmonic acid CoA + Acetyl-CoA <=> CoA + 3-Oxo-OPC4-CoA (R07899, EC 2.3.1.16). Catalysed by acetyl-CoA acyltransferase: fadI, fadA.
- 5'-Methylthioadenosine <=> 5-Methylthio-D-ribose. 5'-Methylthioadenosine + H2O <=> Adenine + 5-Methylthio-D-ribose (R01401, EC 3.2.2.9). Catalysed by adenosylhomocysteine nucleosidase: mtnN.
- 5'-Methylthioadenosine <=> S-Methyl-5-thio-D-ribose 1-phosphate. 5'-Methylthioadenosine + Orthophosphate <=> Adenine + S-Methyl-5-thio-D-ribose 1-phosphate (R01402, EC 2.4.2.28). Catalysed by purine-nucleoside/S-methyl-5'-thioadenosine phosphorylase / adenosine deaminase: pgeF.
- 4-Methylthio-2-oxobutanoic acid <=> L-Methionine. 4-Methylthio-2-oxobutanoic acid + L-Glutamate <=> L-Methionine + 2-Oxoglutarate (R07396, EC 2.6.1.57). Catalysed by aromatic-amino-acid transaminase: E4Z61_15350.
- trans-Anhydromevalonate 5-phosphate <=> Isopentenyl phosphate. trans-Anhydromevalonate 5-phosphate <=> Isopentenyl phosphate + CO2 (R12895, EC 4.1.1.126). Catalysed by flavin prenyltransferase: E4Z61_01205.
- L-Lysine <=> D-Lysine (R00460, EC 5.1.1.10). Catalysed by amino-acid racemase: E4Z61_21260.
- 2-Oxoadipate <=> (R)-2-Hydroxyglutarate. 2-Oxoadipate + Oxygen <=> (R)-2-Hydroxyglutarate + CO2 (R13011, EC 1.13.11.93). Catalysed by 2-oxoadipate dioxygenase/decarboxylase: E4Z61_05475.
- (R)-2-Hydroxyglutarate <=> 2-Oxoglutarate (R13036, EC 1.1.-.-). Catalysed by (R)-2-hydroxyglutarate dehydrogenase: E4Z61_04015.
- Hydroxypyruvate <=> D-Glycerate. D-Glycerate + NAD+ <=> Hydroxypyruvate + NADH + H+ (R01388, EC 1.1.1.81). Catalysed by glyoxylate/hydroxypyruvate/2-ketogluconate reductase: ghrB (E4Z61_17940); glyoxylate/hydroxypyruvate reductase: ghrA (E4Z61_08580).
- D-Glycerate <=> 2-Phospho-D-glycerate. D-Glycerate + ATP <=> 2-Phospho-D-glycerate + ADP (R08572, EC 2.7.1.165). Catalysed by glycerate 2-kinase: garK (E4Z61_19930), E4Z61_21570.
- 2-Phosphoglycolate <=> Glycolate. 2-Phosphoglycolate + H2O <=> Glycolate + Orthophosphate (R01334, EC 3.1.3.18). Catalysed by phosphoglycolate phosphatase: E4Z61_18700.
- Hydroxypyruvate <=> D-Glycerate. D-Glycerate + NADP+ <=> Hydroxypyruvate + NADPH + H+ (R01392, EC 1.1.1.79, 1.1.1.81). Catalysed by glyoxylate/hydroxypyruvate/2-ketogluconate reductase: ghrB; glyoxylate/hydroxypyruvate reductase: ghrA.
- Uridine <=> alpha-D-Ribose 1-phosphate. Uridine + Orthophosphate <=> Uracil + alpha-D-Ribose 1-phosphate (R01876, EC 2.4.2.2, 2.4.2.3). Catalysed by uridine phosphorylase: E4Z61_16560; purine/pyrimidine-nucleoside phosphorylase: ppnP.
- D-Ribulose 1-phosphate <=> Glycerone phosphate. D-Ribulose 1-phosphate <=> Glycerone phosphate + Glycolaldehyde (R12696, EC 4.1.2.17). Catalysed by L-fuculose-phosphate aldolase: fucA (E4Z61_21490).
- D-Xylulose <=> D-Xylulose 5-phosphate. ATP + D-Xylulose <=> ADP + D-Xylulose 5-phosphate (R01639, EC 2.7.1.17). Catalysed by xylulokinase: xylB (E4Z61_17885).
- 5-Carboxy-2-pentenoyl-CoA <=> (3S)-3-Hydroxyadipyl-CoA. 5-Carboxy-2-pentenoyl-CoA + H2O <=> (3S)-3-Hydroxyadipyl-CoA (R06942, EC 4.2.1.17). Catalysed by 3-hydroxyacyl-CoA dehydrogenase / enoyl-CoA hydratase / 3-hydroxybutyryl-CoA epimerase: fadJ; 3-hydroxyacyl-CoA dehydrogenase / enoyl-CoA hydratase / 3-hydroxybutyryl-CoA epimerase / enoyl-CoA isomerase: fadB.
- (3S)-3-Hydroxyadipyl-CoA <=> 3-Oxoadipyl-CoA. (3S)-3-Hydroxyadipyl-CoA + NAD+ <=> 3-Oxoadipyl-CoA + NADH + H+ (R06941, EC 1.1.1.157, 1.1.1.35). Catalysed by 3-hydroxybutyryl-CoA dehydrogenase: E4Z61_05100; 3-hydroxyacyl-CoA dehydrogenase / enoyl-CoA hydratase / 3-hydroxybutyryl-CoA epimerase: fadJ; 3-hydroxyacyl-CoA dehydrogenase / enoyl-CoA hydratase / 3-hydroxybutyryl-CoA epimerase / enoyl-CoA isomerase: fadB.
- 3-Oxoadipyl-CoA <=> Succinyl-CoA. Succinyl-CoA + Acetyl-CoA <=> CoA + 3-Oxoadipyl-CoA (R00829, EC 2.3.1.16). Catalysed by acetyl-CoA acyltransferase: fadI, fadA.
- 3,4-Dihydroxy-L-phenylalanine <=> 4,5-seco-Dopa. 3,4-Dihydroxy-L-phenylalanine + Oxygen <=> 4,5-seco-Dopa (R08836, EC 1.13.11.-). Catalysed by 4,5-DOPA dioxygenase extradiol: ygiD (E4Z61_20480).
- Coproporphyrin III <=> Fe-coproporphyrin III. Fe-coproporphyrin III + 2 H+ <=> Coproporphyrin III + Fe2+ (R11329, EC 4.99.1.9). Catalysed by protoporphyrin/coproporphyrin ferrochelatase: E4Z61_11140.
- L-Leucine <=> 4-Methyl-2-oxopentanoate. L-Leucine + 2-Oxoglutarate <=> 4-Methyl-2-oxopentanoate + L-Glutamate (R01090, EC 2.6.1.42). Catalysed by branched-chain amino acid aminotransferase: E4Z61_16820.
- Oxaloacetate <=> L-Aspartate. L-Aspartate + 2-Oxoglutarate <=> Oxaloacetate + L-Glutamate (R00355, EC 2.6.1.1). Catalysed by aspartate aminotransferase: E4Z61_09135.
- Pyruvate <=> L-Alanine. L-Alanine + 2-Oxoglutarate <=> Pyruvate + L-Glutamate (R00258, EC 2.6.1.2). Catalysed by alanine-synthesizing transaminase: E4Z61_01310.
- N-Acetyl-L-citrulline <=> L-Citrulline. N-Acetyl-L-citrulline + H2O <=> Acetate + L-Citrulline (R09107, EC 3.5.1.16). Catalysed by acetylornithine deacetylase: argE.
- Anthraniloyl-CoA <=> 2-Methylquinolin-4-ol. Anthraniloyl-CoA + 2 Malonyl-CoA <=> 2-Methylquinolin-4-ol + 3 CO2 + 3 CoA (R12049, EC 2.3.1.-). Catalysed by acyl carrier protein: acpP (E4Z61_08275).
- Indoleglycerol phosphate <=> Indole. Indoleglycerol phosphate <=> Indole + D-Glyceraldehyde 3-phosphate (R02340, EC 4.2.1.20). Catalysed by tryptophan synthase alpha chain: trpA; tryptophan synthase beta chain: trpB.
- Acetate <=> Acetyl-CoA. ATP + Acetate + CoA <=> AMP + Diphosphate + Acetyl-CoA (R00235, EC 6.2.1.1). Catalysed by acetyl-CoA synthetase: acs (E4Z61_15255).
- CO2 <=> Formate. CO2 + Hydrogen <=> Formate (R12754, EC 1.17.98.5). Catalysed by formate dehydrogenase (hydrogenase) / hydrogen-dependent carbon dioxide reductase: E4Z61_03475, E4Z61_15210.
- 5,10-Methylenetetrahydrofolate <=> 5-Methyltetrahydrofolate. 5-Methyltetrahydrofolate + NAD+ <=> 5,10-Methylenetetrahydrofolate + NADH + H+ (R07168, EC 1.5.1.54). Catalysed by methylenetetrahydrofolate reductase (NADH): metF (E4Z61_15990).
- Thiamin monophosphate <=> Thiamine. Thiamin monophosphate + H2O <=> Thiamine + Orthophosphate (R02135, EC 3.1.3.1, 3.1.3.100). Catalysed by alkaline phosphatase: phoA; ribosome biogenesis GTPase / thiamine phosphate phosphatase: rsgA (E4Z61_14750).
- UDP-2-acetamido-4-dehydro-2,6-dideoxyglucose <=> UDP-2-acetamido-4-amino-2,4,6-trideoxy-alpha-D-glucose. UDP-2-acetamido-4-amino-2,4,6-trideoxy-alpha-D-glucose + 2-Oxoglutarate <=> UDP-2-acetamido-4-dehydro-2,6-dideoxyglucose + L-Glutamate (R04529, EC 2.6.1.34). Catalysed by UDP-4-amino-4,6-dideoxy-N-acetyl-beta-L-idosamine transaminase / UDP-N-acetylbacillosamine transaminase: E4Z61_12340.
- UDP-2-acetamido-4-(D-alanylamino)-2,4,6-trideoxy-alpha-D-mannopyranose <=> 2-Acetamido-4-(D-alanylamino)-2,4,6-trideoxy-D-mannopyranose. UDP-2-acetamido-4-(D-alanylamino)-2,4,6-trideoxy-alpha-D-mannopyranose + H2O <=> 2-Acetamido-4-(D-alanylamino)-2,4,6-trideoxy-D-mannopyranose + UDP (R12559, EC 3.6.1.-). Catalysed by UDP-2,4-diacetamido-2,4,6-trideoxy-beta-L-gulopyranose hydrolase / UDP-2-acetamido-4-(D-alanylamino)-2,4,6-trideoxy-alpha-D-mannopyranose hydrolase: E4Z61_12360.
- Uracil <=> 5,6-Dihydrouracil. 5,6-Dihydrouracil + NAD+ <=> Uracil + NADH + H+ (R00977, EC 1.3.1.1). Catalysed by dihydropyrimidine dehydrogenase (NAD+) subunit PreT: E4Z61_01995; dihydropyrimidine dehydrogenase (NAD+) subunit PreA: preA (E4Z61_01990).
- Thymine <=> (R)-5,6-Dihydrothymine. (R)-5,6-Dihydrothymine + NAD+ <=> Thymine + NADH + H+ (R11026, EC 1.3.1.1). Catalysed by dihydropyrimidine dehydrogenase (NAD+) subunit PreT: E4Z61_01995; dihydropyrimidine dehydrogenase (NAD+) subunit PreA: preA.
- L-Threonine <=> 2-Oxobutanoate. L-Threonine <=> 2-Oxobutanoate + Ammonia (R00996, EC 4.3.1.19). Catalysed by threonine dehydratase: ilvA (E4Z61_16810), tdcB (E4Z61_19970).
- 7,8-Dihydroneopterin 3'-triphosphate <=> 6-Pyruvoyltetrahydropterin. 7,8-Dihydroneopterin 3'-triphosphate <=> 6-Pyruvoyltetrahydropterin + Triphosphate (R04286, EC 4.2.3.12). Catalysed by 6-pyruvoyltetrahydropterin/6-carboxytetrahydropterin synthase: queD.
- N-Acetyl-D-mannosamine <=> N-Acetyl-D-mannosamine 6-phosphate. ATP + N-Acetyl-D-mannosamine <=> ADP + N-Acetyl-D-mannosamine 6-phosphate (R02705, EC 2.7.1.60). Catalysed by N-acylmannosamine kinase: E4Z61_19445.
- Ammonia <=> L-Glutamine. ATP + L-Glutamate + Ammonia <=> ADP + Orthophosphate + L-Glutamine (R00253, EC 6.3.1.2). Catalysed by glutamine synthetase: E4Z61_16370.
- (2R)-3-Sulfolactate <=> 3-Sulfopyruvate. (2R)-3-Sulfolactate + NAD+ <=> 3-Sulfopyruvate + NADH + H+ (R07136, EC 1.1.1.37). Catalysed by malate dehydrogenase: mdh.
- 3-Oxopropanoate <=> Acetyl-CoA. 3-Oxopropanoate + CoA + NAD+ <=> Acetyl-CoA + CO2 + NADH + H+ (R00705, EC 1.2.1.18, 1.2.1.27). Catalysed by malonate-semialdehyde dehydrogenase (acetylating) / methylmalonate-semialdehyde dehydrogenase: E4Z61_22470.
- 3-Oxopropanoate <=> Acetyl-CoA. 3-Oxopropanoate + CoA + NADP+ <=> Acetyl-CoA + CO2 + NADPH + H+ (R00706, EC 1.2.1.18). Catalysed by malonate-semialdehyde dehydrogenase (acetylating) / methylmalonate-semialdehyde dehydrogenase: E4Z61_22470.
- O-Phospho-L-homoserine <=> L-Threonine. O-Phospho-L-homoserine + H2O <=> L-Threonine + Orthophosphate (R01466, EC 4.2.3.1). Catalysed by threonine synthase: thrC (E4Z61_13535).
- Reduced FMN <=> FMN. Reduced FMN + NAD+ <=> FMN + NADH + H+ (R05705, EC 1.5.1.41). Catalysed by NAD(P)H-flavin reductase: E4Z61_16505.
- Acetoacetate <=> (R)-3-Hydroxybutanoate. (R)-3-Hydroxybutanoate + NAD+ <=> Acetoacetate + NADH + H+ (R01361, EC 1.1.1.30). Catalysed by 3-hydroxybutyrate dehydrogenase: E4Z61_05110.
- 1-Dephospho-KDO2-lipid A <=> 1-PEtN-KDO2-lipid A. Phosphatidylethanolamine + 1-Dephospho-KDO2-lipid A <=> Diacylglycerol + 1-PEtN-KDO2-lipid A (R12202, EC 2.7.8.43). Catalysed by lipid A ethanolaminephosphotransferase: eptA (E4Z61_15035).
- L-Serine <=> Pyruvate. L-Serine <=> Pyruvate + Ammonia (R00220, EC 4.3.1.17, 4.3.1.19). Catalysed by L-serine dehydratase: sdaA (E4Z61_07125), tdcG (E4Z61_19995), E4Z61_21505; threonine dehydratase: ilvA, tdcB.
- 8-Amino-7-(carboxyamino)nonanoate <=> Dethiobiotin. 8-Amino-7-(carboxyamino)nonanoate + ATP <=> Dethiobiotin + ADP + Orthophosphate (R12934, EC 6.3.3.3). Catalysed by dethiobiotin synthetase: bioD.
- Decaprenol phosphate + UDP-N-acetyl-D-glucosamine <=> GlcNAc-pyrophosphoryldecaprenol. UDP-N-acetyl-D-glucosamine + Decaprenol phosphate <=> UMP + GlcNAc-pyrophosphoryldecaprenol (R12075, EC 2.7.8.35). Catalysed by UDP-GlcNAc:undecaprenyl-phosphate/decaprenyl-phosphate GlcNAc-1-phosphate transferase: wecA (E4Z61_16760).
- S-Adenosyl-L-methionine <=> S-Adenosyl-L-homocysteine. S-Adenosyl-L-methionine + DNA cytosine <=> S-Adenosyl-L-homocysteine + 5-Methylcytosine in DNA (R04858, EC 2.1.1.37). Catalysed by DNA (cytosine-5)-methyltransferase 1: E4Z61_08190.
- 1D-myo-Inositol 3-phosphate <=> myo-Inositol. 1D-myo-Inositol 3-phosphate + H2O <=> myo-Inositol + Orthophosphate (R01187, EC 3.1.3.25). Catalysed by myo-inositol-1(or 4)-monophosphatase: suhB (E4Z61_23165).
- Glycerone <=> Glycerone phosphate. ATP + Glycerone <=> ADP + Glycerone phosphate (R01011, EC 2.7.1.29). Catalysed by glycerone kinase: dhaK (E4Z61_20185).
- 6-Phospho-D-gluconate <=> 2-Dehydro-3-deoxy-6-phospho-D-gluconate. 6-Phospho-D-gluconate <=> 2-Dehydro-3-deoxy-6-phospho-D-gluconate + H2O (R02036, EC 4.2.1.12). Catalysed by phosphogluconate dehydratase: edd (E4Z61_07650).
- (S)-Malate <=> Pyruvate + CO2. (S)-Malate + NADP+ <=> Pyruvate + CO2 + NADPH + H+ (R00216, EC 1.1.1.40). Catalysed by malate dehydrogenase (oxaloacetate-decarboxylating)(NADP+): E4Z61_23480.
- sn-Glycerol 3-phosphate <=> 1-Acyl-sn-glycerol 3-phosphate. sn-Glycerol 3-phosphate + Acyl-CoA <=> 1-Acyl-sn-glycerol 3-phosphate + CoA (R00851, EC 2.3.1.15). Catalysed by glycerol-3-phosphate O-acyltransferase: plsB (E4Z61_15435).
- 1-Acyl-sn-glycerol 3-phosphate <=> Phosphatidate. Phosphatidate + CoA <=> 1-Acyl-sn-glycerol 3-phosphate + Acyl-CoA (R02241, EC 2.3.1.51). Catalysed by 1-acyl-sn-glycerol-3-phosphate acyltransferase: plsC (E4Z61_20560).
- (S)-1-Pyrroline-5-carboxylate <=> L-Proline. L-Proline + NAD+ <=> (S)-1-Pyrroline-5-carboxylate + NADH + H+ (R01248, EC 1.5.1.2). Catalysed by pyrroline-5-carboxylate reductase: proC.
- 1,6-Anhydro-N-acetyl-beta-muramate <=> N-Acetylmuramic acid 6-phosphate. ATP + 1,6-Anhydro-N-acetyl-beta-muramate + H2O <=> ADP + N-Acetylmuramic acid 6-phosphate (R12755, EC 2.7.1.170). Catalysed by anhydro-N-acetylmuramic acid kinase: anmK (E4Z61_04505).
- Prephenate <=> L-Arogenate. Oxaloacetate + L-Arogenate <=> L-Aspartate + Prephenate (R01731, EC 2.6.1.57). Catalysed by aromatic-amino-acid transaminase: E4Z61_15350.
- alpha-D-Glucose 6-phosphate <=> D-Glucose 1-phosphate. D-Glucose 1-phosphate <=> alpha-D-Glucose 6-phosphate (R00959, EC 5.4.2.2). Catalysed by phosphoglucomutase: E4Z61_10185.
- Pectin <=> Pectate. Pectin + n H2O <=> n Methanol + Pectate (R02362, EC 3.1.1.11). Catalysed by pectinesterase: E4Z61_09750.
- L-Ornithine <=> D-Ornithine (R00672, EC 5.1.1.10). Catalysed by amino-acid racemase: E4Z61_21260.
- L-Arogenate <=> L-Phenylalanine. L-Arogenate <=> L-Phenylalanine + H2O + CO2 (R00691, EC 4.2.1.51). Catalysed by chorismate mutase / prephenate dehydratase: pheA.
- N-Acetyl-D-glucosamine <=> N-Acetyl-D-glucosamine 6-phosphate. ATP + N-Acetyl-D-glucosamine <=> ADP + N-Acetyl-D-glucosamine 6-phosphate (R01201, EC 2.7.1.59). Catalysed by N-acetylglucosamine kinase: nagK (E4Z61_03235), E4Z61_19880.
- L-Ornithine <=> Putrescine. L-Ornithine <=> Putrescine + CO2 (R00670, EC 4.1.1.17). Catalysed by ornithine decarboxylase: E4Z61_20750.
- N-Acylsphingosine <=> Glucosylceramide. UDP-glucose + N-Acylsphingosine <=> UDP + Glucosylceramide (R01497, EC 2.4.1.80). Catalysed by ceramide glucosyltransferase: E4Z61_03065.
- Betaine aldehyde <=> Betaine. Betaine aldehyde + NAD+ + H2O <=> Betaine + NADH + 2 H+ (R02565, EC 1.2.1.8). Catalysed by betaine-aldehyde dehydrogenase: E4Z61_04205.
- Betaine aldehyde <=> Betaine. Betaine aldehyde + NADP+ + H2O <=> Betaine + NADPH + 2 H+ (R02566, EC 1.2.1.8). Catalysed by betaine-aldehyde dehydrogenase: E4Z61_04205.
- UDP-glucuronate <=> UDP-D-galacturonate (R01385, EC 5.1.3.6). Catalysed by UDP-glucuronate 4-epimerase: E4Z61_02640.
- Hexadecanoic acid <=> Palmitoyl-CoA. ATP + Hexadecanoic acid + CoA <=> AMP + Palmitoyl-CoA + Diphosphate (R01280, EC 6.2.1.3). Catalysed by long-chain-fatty-acid---CoA ligase: fadD (E4Z61_07085).
- Ubiquinone + NADH + H+ => Ubiquinol + NAD+. Ubiquinone + NADH + H+ + 4 H+ <=> Ubiquinol + NAD+ + 4 H+ (R11945, EC 7.1.1.2). Catalysed by NADH-quinone oxidoreductase subunit A: nuoA (E4Z61_01320); NADH-quinone oxidoreductase subunit B: E4Z61_01325; NADH-quinone oxidoreductase subunit E: nuoE (E4Z61_01335); NADH-quinone oxidoreductase subunit F: nuoF (E4Z61_01340); NADH-quinone oxidoreductase subunit G: nuoG (E4Z61_01345); NADH-quinone oxidoreductase subunit H: nuoH (E4Z61_01350); NADH-quinone oxidoreductase subunit I: nuoI (E4Z61_01355); NADH-quinone oxidoreductase subunit J: nuoJ (E4Z61_01360); NADH-quinone oxidoreductase subunit K: nuoK (E4Z61_01365); NADH-quinone oxidoreductase subunit L: nuoL (E4Z61_01370); NADH-quinone oxidoreductase subunit M: nuoM (E4Z61_01375); NADH-quinone oxidoreductase subunit N: nuoN (E4Z61_01380); NADH-quinone oxidoreductase subunit C/D: nuoC (E4Z61_01330).
- D-Ribose 5-phosphate <=> 5-Phospho-alpha-D-ribose 1-diphosphate. ATP + D-Ribose 5-phosphate <=> AMP + 5-Phospho-alpha-D-ribose 1-diphosphate (R01049, EC 2.7.6.1). Catalysed by ribose-phosphate pyrophosphokinase: E4Z61_06795, E4Z61_18840.
- 2-Oxoadipate <=> Glutaryl-CoA. 2-Oxoadipate + CoA + NAD+ <=> Glutaryl-CoA + CO2 + NADH + H+ (R01933, EC 1.2.1.-). Catalysed by dihydrolipoyl dehydrogenase: lpdA; 2-oxoglutarate dehydrogenase E2 component (dihydrolipoamide succinyltransferase): odhB.
- Malonyl-[acyl-carrier protein] + Hexadecanoyl-[acp] <=> 3-Oxostearoyl-[acp]. Hexadecanoyl-[acp] + Malonyl-[acyl-carrier protein] <=> 3-Oxostearoyl-[acp] + Acyl-carrier protein + CO2 (R07762, EC 2.3.1.179, 2.3.1.41). Catalysed by 3-oxoacyl-[acyl-carrier-protein] synthase I: fabB; 3-oxoacyl-[acyl-carrier-protein] synthase II: fabF.
- 3-Oxostearoyl-[acp] <=> (3R)-3-Hydroxyoctadecanoyl-[acyl-carrier protein]. 3-Oxostearoyl-[acp] + NADPH + H+ <=> (3R)-3-Hydroxyoctadecanoyl-[acyl-carrier protein] + NADP+ (R07763, EC 1.1.1.100). Catalysed by 3-oxoacyl-[acyl-carrier protein] reductase: fabG, E4Z61_09685.
- (3R)-3-Hydroxyoctadecanoyl-[acyl-carrier protein] <=> (2E)-Octadecenoyl-[acp]. (3R)-3-Hydroxyoctadecanoyl-[acyl-carrier protein] <=> (2E)-Octadecenoyl-[acp] + H2O (R07764, EC 2.3.1.-, 4.2.1.-). Catalysed by 3-hydroxyacyl-[acyl-carrier-protein] dehydratase: fabZ.

The pathway described above: Metabolic pathways - Citrobacter tructae
KEGG pathway citz01100
